Pyruvate metabolism in Eggerthella sp. CAG:1427 (metagenomic species pangenome msp_1217)
Subsystem of Gut microbiome atlas model msp_1217, a genome-scale metabolic model of Eggerthella sp. CAG:1427 (metagenomic species pangenome msp_1217). It holds 9 reactions.
The model file names no subsystems; reactions are grouped by the subsystem or pathway that their identifiers have in BiGG, VMH, KEGG or MetaCyc, so a group may be only a fragment of its pathway.

1. (S)-Malate:NADP+ oxidoreductase(oxaloacetate-decarboxylating) (rxn00159), EC 1.1.1.38, 1.1.1.39, 1.1.1.40, 4.1.1.3
   NAD + L-Malate <-> NADH + CO2 + Pyruvate  (cytosol)

2. ATP:pyruvate,water phosphotransferase (rxn00147), EC 2.7.9.2
   H2O + ATP + Pyruvate -> Phosphate + AMP + Phosphoenolpyruvate + H+  (cytosol)

3. ATP:pyruvate,orthophosphate phosphotransferase (rxn00151), EC 2.7.9.1
   PPi + AMP + Phosphoenolpyruvate -> ATP + Phosphate + Pyruvate + H+  (cytosol)

4. (S)-Malate:NADP+ oxidoreductase(oxaloacetate-decarboxylating) (rxn00161), EC 1.1.1.38, 1.1.1.39, 1.1.1.40, 4.1.1.3
   NADP + L-Malate <-> NADPH + CO2 + Pyruvate  (cytosol)

5. (R)-Lactate:NAD+ oxidoreductase (rxn00500), EC 1.1.1.28
   NADH + Pyruvate + H+ -> NAD + D-Lactate  (cytosol)

6. NTP:pyruvate O2-phosphotransferase (rxn01667), EC 2.7.1.40
   Phosphoenolpyruvate + NDP -> Pyruvate + NTP  (cytosol)

7. Oxaloacetate carboxy-lyase (rxn00162), EC 4.1.1.3
   Oxaloacetate + H+ -> CO2 + Pyruvate  (cytosol)

8. Acetyl-CoA hydrolase (rxn00170), EC 3.1.2.1
   H2O + Acetyl-CoA -> CoA + Acetate + H+  (cytosol)

9. S-(2-Hydroxyacyl)glutathione hydrolase (rxn01274), EC 3.1.2.6
   H2O + (R)-S-Lactoylglutathione -> GSH + H+ + D-Lactate  (cytosol)